De Novo Triacylglycerol Biosynthesis TG(15:0/18:0/22:5(4Z,7Z,10Z,13Z,16Z)) (SMP0088853, PW089872)

Organism: Rattus norvegicus
Category: Metabolic

Description
A triglyceride (TG, triacylglycerol, TAG, or triacylglyceride) is an ester derived from glycerol and three fatty acids. Triglycerides are the main constituents of body fat in humans and other animals, as well as vegetable fat. They are also present in the blood to enable the bidirectional transference of adipose fat and blood glucose from the liver, and are a major component of human skin oils (Wikipedia). De novo biosynthesis of triglycerides is also known as the phosphatidic acid pathway, and it is mainly associated with the liver and adipose tissue. All membrane-localized enzymes are coloured dark green in the image. First, dihydroxyacetone phosphate (or glycerone phosphate) from glycolysis is used by the cytosolic enzyme glycerol-3-phosphate dehydrogenase [NAD(+)] to synthesize sn-glycerol 3-phosphate. Second, the mitochondrial outer membrane enzyme glycerol-3-phosphate acyltransferase esterifies an acyl-group to the sn-1 position of sn-glycerol 3-phosphate to form 1-acyl-sn-glycerol 3-phosphate (lysophosphatidic acid or LPA). The next three steps are localized to the endoplasmic reticulum membrane. The enzyme 1-acyl-sn-glycerol-3-phosphate acyltransferase converts LPA into phosphatidic acid (1,2-diacyl-sn-glycerol 3-phosphate) by esterifying an acyl-group to the sn-2 position of the glycerol backbone. Next, magnesium-dependent phosphatidate phosphatase catalyzes the conversion of phosphatidic acid into diacylglycerol. Last, the enzyme diacylglycerol O-acyltransferase synthesizes triacylglycerol from diacylglycerol and a fatty acyl-CoA.

Reactions
1. NADH + Dihydroxyacetone phosphate + Hydrogen Ion => NAD + Glycerol 3-phosphate; enzyme: Glycerol-3-phosphate dehydrogenase [NAD(+)], cytoplasmic (Gpd1l)
2. Pentadecanoyl-CoA + Glycerol 3-phosphate => Coenzyme A + LPA(15:0/0:0); enzyme: Glycerol-3-phosphate acyltransferase 2, mitochondrial (Gpat2)
3. Transport: LPA(15:0/0:0) [Mitochondrial Outer Membrane] => LPA(15:0/0:0) [Endoplasmic Reticulum Membrane]
4. Stearoyl-CoA + LPA(15:0/0:0) => Coenzyme A + PA(15:0/18:0); enzyme: 1-acylglycerol-3-phosphate O-acyltransferase 1
5. PA(15:0/18:0) + Water => DG(15:0/18:0/0:0) + Phosphate; enzyme: Lipin 2
6. Osbondoyl-CoA + DG(15:0/18:0/0:0) => Coenzyme A + TG(15:0/18:0/22:5(4Z,7Z,10Z,13Z,16Z)); enzyme: Diacylglycerol O-acyltransferase (Dgat1)

Linked pathways
Glycolysis via Dihydroxyacetone phosphate

Proteins
Glycerol-3-phosphate dehydrogenase [NAD(+)] (Gpd1l, D3ZAP9); Glycerol-3-phosphate acyltransferase 2, mitochondrial (Gpat2, D3ZI76); 1-acylglycerol-3-phosphate O-acyltransferase 1; Lipin 2; Diacylglycerol O-acyltransferase 1 (Dgat1, Q9ERM3)

Metabolites
Coenzyme A; DG(15:0/18:0/0:0); Dihydroxyacetone phosphate; Glycerol 3-phosphate; Hydrogen Ion; LPA(15:0/0:0); NAD; NADH; Osbondoyl-CoA; PA(15:0/18:0); Pentadecanoyl-CoA; Phosphate; Stearoyl-CoA; TG(15:0/18:0/22:5(4Z,7Z,10Z,13Z,16Z)); Water